Cardiolipin Biosynthesis CL(14:0/18:0/18:1(11Z)/22:0) (SMP0096720, PW097743)

Organism: Drosophila melanogaster
Category: Metabolic

Summary:
Cardiolipin (CL) is an important component of the inner mitochondrial membrane where it constitutes about 20% of the total lipid composition. It is essential for the optimal function of numerous enzymes that are involved in mitochondrial energy metabolism (Wikipedia). Cardiolipin biosynthesis occurs mainly in the mitochondria, but there also exists an alternative synthesis route for CDP-diacylglycerol that takes place in the endoplasmic reticulum. This second route may supplement this pathway. All membrane-localized enzymes are coloured dark green in the image. First, dihydroxyacetone phosphate (or glycerone phosphate) from glycolysis is used by the cytosolic enzyme glycerol-3-phosphate dehydrogenase [NAD(+)] to synthesize sn-glycerol 3-phosphate. Second, the mitochondrial outer membrane enzyme glycerol-3-phosphate acyltransferase esterifies an acyl-group to the sn-1 position of sn-glycerol 3-phosphate to form 1-acyl-sn-glycerol 3-phosphate (lysophosphatidic acid or LPA). Third, the enzyme 1-acyl-sn-glycerol-3-phosphate acyltransferase converts LPA into phosphatidic acid (PA or 1,2-diacyl-sn-glycerol 3-phosphate) by esterifying an acyl-group to the sn-2 position of the glycerol backbone. PA is then transferred to the inner mitochondrial membrane to continue cardiolipin synthesis. Fourth, magnesium-dependent phosphatidate cytidylyltransferase catalyzes the conversion of PA into CDP-diacylglycerol. Fifth, CDP-diacylglycerol--glycerol-3-phosphate 3-phosphatidyltransferase synthesizes phosphatidylglycerophosphate (PGP). Sixth, phosphatidylglycerophosphatase and protein-tyrosine phosphatase dephosphorylates PGP to form phosphatidylglycerol (PG). Last, cardiolipin synthase catalyzes the synthesis of cardiolipin by transferring a phosphatidyl group from a second CDP-diacylglycerol to PG. It requires a divalent metal cation cofactor.

Proteins:
Phosphatidate cytidylyltransferase (CdsA-RA, B6IDT4); BcDNA.GH07066 (mino, Q9Y137); 1-acyl-sn-glycerol-3-phosphate acyltransferase (Agpat1, Q9VYJ4); Glycerol-3-phosphate dehydrogenase [NAD(+)], cytoplasmic (Gpdh, Q9VML0); CDP-diacylglycerol--glycerol-3-phosphate 3-phosphatidyltransferase (PL D, Q9VE36); Phosphatidylglycerophosphatase and protein-tyrosine phosphatase 1 (PTPMT1, Q9VCI6); Probable cardiolipin synthase (CMP-forming) (CLS, Q9VBN4)

Metabolites:
CDP-DG(14:0/18:0); CDP-DG(18:1(11Z)/22:0); CL(14:0/18:0/18:1(11Z)/22:0); Coenzyme A; Cytidine monophosphate; Cytidine triphosphate; Dihydroxyacetone phosphate; Glycerol 3-phosphate; Hydrogen Ion; LPA(14:0/0:0); NAD; NADH; PA(14:0/18:0); PG(14:0/18:0); PGP(14:0/18:0); Phosphate; Pyrophosphate; Stearoyl-CoA; Tetradecanoyl-CoA; Water

Reactions:
1. NADH + Dihydroxyacetone phosphate + Hydrogen Ion => NAD + Glycerol 3-phosphate; catalyst: Glycerol-3-phosphate dehydrogenase [NAD(+)], cytoplasmic (Gpdh)
2. Tetradecanoyl-CoA + Glycerol 3-phosphate => Coenzyme A + LPA(14:0/0:0); catalyst: BcDNA.GH07066 (mino)
3. Stearoyl-CoA + LPA(14:0/0:0) => Coenzyme A + PA(14:0/18:0); catalyst: 1-acyl-sn-glycerol-3-phosphate acyltransferase (Agpat1)
4. Transport: PA(14:0/18:0) [Mitochondrial Outer Membrane] => PA(14:0/18:0) [Mitochondrial Inner Membrane]
5. Cytidine triphosphate + PA(14:0/18:0) => CDP-DG(14:0/18:0) + Pyrophosphate; catalyst: Phosphatidate cytidylyltransferase (CdsA-RA); EC 2.7.7.41
6. CDP-DG(14:0/18:0) + Glycerol 3-phosphate => Cytidine monophosphate + PGP(14:0/18:0); catalyst: CDP-diacylglycerol--glycerol-3-phosphate 3-phosphatidyltransferase (PL D); EC 2.7.8.5
7. Water + PGP(14:0/18:0) => PG(14:0/18:0) + Phosphate; catalyst: Phosphatidylglycerophosphatase and protein-tyrosine phosphatase 1 (PTPMT1)
8. CDP-DG(18:1(11Z)/22:0) + PG(14:0/18:0) => Cytidine monophosphate + CL(14:0/18:0/18:1(11Z)/22:0); catalyst: Probable cardiolipin synthase (CMP-forming) (CLS)

Linked pathways:
Glycolysis via Dihydroxyacetone phosphate